Psychrobacter_sp_S23_bc19_testmultiplegenomes (TheMEMOLab/SalmonMicrobialGenomeAtlas_SMGA): Streptomycin biosynthesis
Organism: an organism or community that the file does not name
5 reactions and 2 genes.
The model file names no subsystems; reactions are grouped by the subsystem or pathway that their identifiers have in BiGG, VMH, KEGG or MetaCyc, so a group may be only a fragment of its pathway.

- H2O + 1D-myo-Inositol 3-phosphate → Phosphate + Myo-Inositol in the cytosol. 1D myo Inositol 3 phosphate phosphohydrolase (EC 3.1.3.25), encoded by Psychrobacter_sp._S23_bc19__testmultiplegenomes.RAST.CDS.2529.
- D-Glucose 1-phosphate + DTTP → Diphosphate + DTDPglucose in the cytosol. dTTP alpha D glucose 1 phosphate thymidylyltransferase (EC 2.7.7.24), encoded by unknown gene.
- DTDPglucose → H2O + DTDP-4-dehydro-6-deoxy-D-glucose in the cytosol. dTDPglucose 4 6 hydro lyase (EC 4.2.1.46), encoded by unknown gene.
- DTDP-4-dehydro-6-deoxy-D-glucose ⇌ DTDP-4-dehydro-6-deoxy-L-mannose in the cytosol. dTDP 4 dehydro 6 deoxy D glucose 3 5 epimerase (EC 5.1.3.13), encoded by Psychrobacter_sp._S23_bc19__testmultiplegenomes.RAST.CDS.2722.
- H+ + Nicotinamide adenine dinucleotide phosphate - reduced + DTDP-4-dehydro-6-deoxy-L-mannose → Nicotinamide adenine dinucleotide phosphate + DTDP-L-rhamnose in the cytosol. dTDP 6 deoxy L mannose NADP plus 4 oxidoreductase (EC 1.1.1.133), encoded by unknown gene.

Genes: Psychrobacter_sp._S23_bc19__testmultiplegenomes.RAST.CDS.2529, Psychrobacter_sp._S23_bc19__testmultiplegenomes.RAST.CDS.2722